# Cardiolipin Biosynthesis CL(i-12:0/18:2(9Z,11Z)/22:0/i-22:0) (SMP0702432)

Organism: Rattus norvegicus
Category: Metabolite Pathway / Metabolic
Propagated by homology from SMP0242123

## Summary
Cardiolipin (CL) is an important component of the inner mitochondrial membrane where it constitutes about 20% of the total lipid composition. It is essential for the optimal function of numerous enzymes that are involved in mitochondrial energy metabolism (Wikipedia). Cardiolipin biosynthesis occurs mainly in the mitochondria, but there also exists an alternative synthesis route for CDP-diacylglycerol that takes place in the endoplasmic reticulum. This second route may supplement this pathway. All membrane-localized enzymes are coloured dark green in the image. First, dihydroxyacetone phosphate (or glycerone phosphate) from glycolysis is used by the cytosolic enzyme glycerol-3-phosphate dehydrogenase [NAD(+)] to synthesize sn-glycerol 3-phosphate. Second, the mitochondrial outer membrane enzyme glycerol-3-phosphate acyltransferase esterifies an acyl-group to the sn-1 position of sn-glycerol 3-phosphate to form 1-acyl-sn-glycerol 3-phosphate (lysophosphatidic acid or LPA). Third, the enzyme 1-acyl-sn-glycerol-3-phosphate acyltransferase converts LPA into phosphatidic acid (PA or 1,2-diacyl-sn-glycerol 3-phosphate) by esterifying an acyl-group to the sn-2 position of the glycerol backbone. PA is then transferred to the inner mitochondrial membrane to continue cardiolipin synthesis. Fourth, magnesium-dependent phosphatidate cytidylyltransferase catalyzes the conversion of PA into CDP-diacylglycerol. Fifth, CDP-diacylglycerol--glycerol-3-phosphate 3-phosphatidyltransferase synthesizes phosphatidylglycerophosphate (PGP). Sixth, phosphatidylglycerophosphatase and protein-tyrosine phosphatase dephosphorylates PGP to form phosphatidylglycerol (PG). Last, cardiolipin synthase catalyzes the synthesis of cardiolipin by transferring a phosphatidyl group from a second CDP-diacylglycerol to PG. It requires a divalent metal cation cofactor.

## References
PMID 15057822, PMID 22673903, PMID 15489334, PMID 15632090